One subsystem of Lactobacillus agilis strain UMNLA2 (Tjmoutinho/Lactobacillus), a genome-scale metabolic model of Ligilactobacillus agilis: 8 reactions and 10 genes.
The model file names no subsystems; reactions are grouped by the subsystem or pathway that their identifiers have in BiGG, VMH, KEGG or MetaCyc, so a group may be only a fragment of its pathway.

1. (S)-2-Methyl-3-oxopropanoyl-CoA:pyruvate carboxyltransferase, EC 2.1.3.1
   Pyruvate + D-methylmalonyl-CoA ⇌ Oxaloacetate + Propionyl-CoA  (cytosol)
   Genes: 1601_._11_._peg_._2044

2. Malonyl-CoA:pyruvate carboxytransferase, EC 2.1.3.1
   Pyruvate + Malonyl-CoA ⇌ Acetyl-CoA + Oxaloacetate  (cytosol)
   Genes: 1601_._11_._peg_._2044

3. propanoyl-CoA:formate C-propanoyltransferase, EC 2.3.1.-, 2.3.1.54
   CoA + 2-Oxobutyrate ⇌ Formate + Propionyl-CoA  (cytosol)
   Genes: 1601_._11_._peg_._1315

4. propanoyl-CoA:phosphate propanoyltransferase, EC 2.3.1.-, 2.3.1.222, 2.3.1.8
   Phosphate + Propionyl-CoA ⇌ CoA + Propionyl phosphate  (cytosol)
   Genes: 1601_._11_._peg_._1180

5. ATP:propanoate phosphotransferase, EC 2.7.2.1, 2.7.2.15
   ATP + Propionate ⇌ ADP + Propionyl phosphate  (cytosol)
   Genes: 1601_._11_._peg_._1948 or 1601_._11_._peg_._2075 or 1601_._11_._peg_._806

6. 3-oxopropanoate:NADP+ oxidoreductase (CoA-malonylating), EC 1.2.1.-, 1.2.1.18, 1.2.1.75
   NADP + CoA + 3-Oxopropanoate ⇌ NADPH + H+ + Malonyl-CoA  (cytosol)
   Genes: 1601_._11_._peg_._1360

7. (S)-Methylmalonyl-CoA hydrolase, EC 3.1.2.17
   H2O + D-methylmalonyl-CoA ⇌ CoA + H+ + Methylmalonate  (cytosol)
   Genes: 1601_._11_._peg_._576

8. 2-Hydroxybutyrate:NAD+ oxidoreductase, EC 1.1.1.27
   NAD + 2-Hydroxybutyrate ⇌ NADH + H+ + 2-Oxobutyrate  (cytosol)
   Genes: 1601_._11_._peg_._416 or 1601_._11_._peg_._487

Genes: 1601_._11_._peg_._2044, 1601_._11_._peg_._1315, 1601_._11_._peg_._1360, 1601_._11_._peg_._1180, 1601_._11_._peg_._1948, 1601_._11_._peg_._2075, 1601_._11_._peg_._806, 1601_._11_._peg_._576, 1601_._11_._peg_._416, 1601_._11_._peg_._487

Subsystem: Propanoate metabolism